Nucleotide metabolism - Ralstonia solanacearum UY031
KEGG pathway rsy01232
Organism: Ralstonia solanacearum UY031 (Prokaryotes > Bacteria > Betaproteobacteria > Ralstonia)
Projected from a reference pathway through KEGG orthologs, so not all of it need apply to this organism.
Only part of this genome's gene assignments is listed here.
Class: Pathway map

Deoxyribonucleotide biosynthesis, ADP/GDP/CDP/UDP => dATP/dGTP/dCTP/dUTP (module M00053, complete in this genome):
1) ADP => dADP. dADP + Thioredoxin disulfide + H2O <=> Thioredoxin + ADP (R02017, EC 1.17.4.1). Catalysed by ribonucleoside-diphosphate reductase alpha chain: nrdA (RSUY_06730); ribonucleoside-diphosphate reductase beta chain: nrdB (RSUY_06740).
2) dADP <=> dATP. ATP + dADP <=> ADP + dATP (R01137, EC 2.7.4.6). Catalysed by nucleoside-diphosphate kinase: RSUY_16390.
3) New starting compound: GDP => dGDP. dGDP + Thioredoxin disulfide + H2O <=> GDP + Thioredoxin (R02019, EC 1.17.4.1). Catalysed by ribonucleoside-diphosphate reductase alpha chain: nrdA; ribonucleoside-diphosphate reductase beta chain: nrdB.
4) dGDP <=> dGTP. ATP + dGDP <=> ADP + dGTP (R01857, EC 2.7.4.6). Catalysed by nucleoside-diphosphate kinase: RSUY_16390.
5) New starting compound: CDP => dCDP. dCDP + Thioredoxin disulfide + H2O <=> Thioredoxin + CDP (R02024, EC 1.17.4.1). Catalysed by ribonucleoside-diphosphate reductase alpha chain: nrdA; ribonucleoside-diphosphate reductase beta chain: nrdB.
6) dCDP <=> dCTP. ATP + dCDP <=> ADP + dCTP (R02326, EC 2.7.4.6). Catalysed by nucleoside-diphosphate kinase: RSUY_16390.
7) New starting compound: UDP <=> dUDP. dUDP + Thioredoxin disulfide + H2O <=> Thioredoxin + UDP (R02018, EC 1.17.4.1). Catalysed by ribonucleoside-diphosphate reductase alpha chain: nrdA; ribonucleoside-diphosphate reductase beta chain: nrdB.
8) dUDP <=> dUTP. ATP + dUDP <=> ADP + dUTP (R02331, EC 2.7.4.6). Catalysed by nucleoside-diphosphate kinase: RSUY_16390.

Pyrimidine deoxyribonucleotide biosynthesis, UDP => dTTP (module M00938, complete in this genome):
1) UDP <=> dUDP. Reaction R02018 (nrdA, nrdB), as in step 7 of module M00053.
2) dUDP <=> dUTP. Reaction R02331 (RSUY_16390), as in step 8 of module M00053.
3) dUTP => dUMP. dUTP + H2O <=> dUMP + Diphosphate (R02100, EC 3.6.1.23). Catalysed by dUTP diphosphatase: RSUY_25440.
4) dUMP => dTMP. dUMP + 5,10-Methylenetetrahydrofolate <=> Dihydrofolate + dTMP (R02101, EC 2.1.1.45). Catalysed by thymidylate synthase: RSUY_13660, RSUY_30660.
5) dTMP => dTDP. ATP + dTMP <=> ADP + dTDP (R02094, EC 2.7.4.9). Catalysed by dTMP kinase: RSUY_19730.
6) dTDP <=> dTTP. ATP + dTDP <=> ADP + dTTP (R02093, EC 2.7.4.6). Catalysed by nucleoside-diphosphate kinase: RSUY_16390.

Pyrimidine ribonucleotide biosynthesis, UMP => UDP/UTP,CDP/CTP (module M00052, complete in this genome):
1) UMP <=> UDP. ATP + UMP <=> ADP + UDP (R00158, EC 2.7.4.22). Catalysed by uridylate kinase: pyrH (RSUY_18440).
2) UDP <=> UTP. ATP + UDP <=> ADP + UTP (R00156, EC 2.7.4.6). Catalysed by nucleoside-diphosphate kinase: RSUY_16390.
3) UTP => CTP. ATP + UTP + Ammonia <=> ADP + Orthophosphate + CTP (R00571, EC 6.3.4.2). Catalysed by CTP synthase: RSUY_15430. Alternatively: ATP + UTP + L-Glutamine + H2O <=> ADP + Orthophosphate + CTP + L-Glutamate (R00573, EC 6.3.4.2). Catalysed by CTP synthase: RSUY_15430.
4) CTP <=> CDP. ATP + CDP <=> ADP + CTP (R00570, EC 2.7.4.6). Catalysed by nucleoside-diphosphate kinase: RSUY_16390.

Adenine ribonucleotide degradation, AMP => Urate (module M00958, complete in this genome):
1) AMP => IMP. Reaction R00181.
2) IMP => Inosine. IMP + H2O <=> Inosine + Orthophosphate (R01126, EC 3.1.3.5). Catalysed by 5'/3'-nucleotidase: RSUY_16310.
3) From the substrate of step 1: AMP => Adenosine. AMP + H2O <=> Adenosine + Orthophosphate (R00183, EC 3.1.3.5). Catalysed by 5'/3'-nucleotidase: RSUY_16310.
4) Adenosine => Inosine. Adenosine + H2O <=> Inosine + Ammonia (R01560, EC 3.5.4.4). Catalysed by purine-nucleoside/S-methyl-5'-thioadenosine phosphorylase / adenosine deaminase: yfiH (RSUY_20780).
5) Inosine <=> Hypoxanthine. Inosine + Orthophosphate <=> Hypoxanthine + alpha-D-Ribose 1-phosphate (R01863, EC 2.4.2.1). Catalysed by purine-nucleoside/S-methyl-5'-thioadenosine phosphorylase / adenosine deaminase: yfiH; purine/pyrimidine-nucleoside phosphorylase: RSUY_08590.
6) Hypoxanthine => Xanthine. Hypoxanthine + NAD+ + H2O <=> Xanthine + NADH + H+ (R01768, EC 1.17.1.4). Catalysed by xanthine dehydrogenase small subunit: kdhB (RSUY_13370); xanthine dehydrogenase large subunit: pucD (RSUY_13360).
7) Xanthine => Urate. Xanthine + NAD+ + H2O <=> Urate + NADH + H+ (R02103, EC 1.17.1.4). Catalysed by xanthine dehydrogenase small subunit: kdhB; xanthine dehydrogenase large subunit: pucD.

Guanine ribonucleotide degradation, GMP => Urate (module M00959, complete in this genome):
1) GMP => Guanosine. GMP + H2O <=> Guanosine + Orthophosphate (R01227, EC 3.1.3.5). Catalysed by 5'/3'-nucleotidase: RSUY_16310.
2) Guanosine <=> Guanine. Guanosine + Orthophosphate <=> Guanine + alpha-D-Ribose 1-phosphate (R02147, EC 2.4.2.1). Catalysed by purine-nucleoside/S-methyl-5'-thioadenosine phosphorylase / adenosine deaminase: yfiH; purine/pyrimidine-nucleoside phosphorylase: RSUY_08590.
3) Guanine => Xanthine. Guanine + H2O <=> Xanthine + Ammonia (R01676, EC 3.5.4.3). Catalysed by guanine deaminase: guaD (RSUY_13330).
4) Xanthine => Urate. Reaction R02103 (kdhB, pucD), as in step 7 of module M00958.

Adenine ribonucleotide biosynthesis, IMP => ADP,ATP (module M00049, complete in this genome):
1) IMP => N6-(1,2-Dicarboxyethyl)-AMP. Reaction R01135.
2) N6-(1,2-Dicarboxyethyl)-AMP => AMP. N6-(1,2-Dicarboxyethyl)-AMP <=> Fumarate + AMP (R01083, EC 4.3.2.2). Catalysed by adenylosuccinate lyase: purB (RSUY_07440).
3) AMP <=> ADP. Reaction R00127 or R00333.
4) ADP <=> ATP. ATP + NDP <=> ADP + Nucleoside triphosphate (R00331, EC 2.7.4.6). Catalysed by nucleoside-diphosphate kinase: RSUY_16390.

Guanine ribonucleotide biosynthesis, IMP => GDP,GTP (module M00050, partly present):
1) IMP => Xanthosine 5'-phosphate. Reaction R01130.
2) Xanthosine 5'-phosphate => GMP. ATP + Xanthosine 5'-phosphate + Ammonia <=> AMP + Diphosphate + GMP (R01230, EC 6.3.5.2). Catalysed by GMP synthase (glutamine-hydrolysing): guaA (RSUY_18720). Alternatively: ATP + Xanthosine 5'-phosphate + L-Glutamine + H2O <=> AMP + Diphosphate + GMP + L-Glutamate (R01231, EC 6.3.5.2). Catalysed by GMP synthase (glutamine-hydrolysing): guaA.
3) GMP <=> GDP. ATP + GMP <=> ADP + GDP (R00332, EC 2.7.4.8). Catalysed by guanylate kinase: gmk (RSUY_13000).
4) GDP <=> GTP. ATP + GDP <=> ADP + GTP (R00330, EC 2.7.4.6). Catalysed by nucleoside-diphosphate kinase: RSUY_16390.

Further reactions:
  Adenine <=> AMP. AMP + Diphosphate <=> Adenine + 5-Phospho-alpha-D-ribose 1-diphosphate (R00190, EC 2.4.2.7). Catalysed by adenine phosphoribosyltransferase: RSUY_28570.
  Hypoxanthine => IMP. IMP + Diphosphate <=> Hypoxanthine + 5-Phospho-alpha-D-ribose 1-diphosphate (R01132, EC 2.4.2.8). Catalysed by hypoxanthine phosphoribosyltransferase: hpt (RSUY_06660).
  dGTP => Deoxyguanosine. dGTP + H2O <=> Deoxyguanosine + Triphosphate (R01856, EC 3.1.5.1). Catalysed by dGTPase: dgt (RSUY_05030).
  dGMP => Deoxyguanosine. dGMP + H2O <=> Deoxyguanosine + Orthophosphate (R01968, EC 3.1.3.5). Catalysed by 5'/3'-nucleotidase: RSUY_16310.
  Guanine => GMP. GMP + Diphosphate <=> Guanine + 5-Phospho-alpha-D-ribose 1-diphosphate (R01229, EC 2.4.2.8). Catalysed by hypoxanthine phosphoribosyltransferase: hpt.
  dGMP <=> dGDP. ATP + dGMP <=> ADP + dGDP (R02090, EC 2.7.4.8). Catalysed by guanylate kinase: gmk.
  Cytosine => Uracil. Cytosine + H2O <=> Uracil + Ammonia (R00974, EC 3.5.4.1). Catalysed by cytosine/creatinine deaminase: codA (RSUY_21150).
  Uracil => UMP. UMP + Diphosphate <=> Uracil + 5-Phospho-alpha-D-ribose 1-diphosphate (R00966, EC 2.4.2.9). Catalysed by uracil phosphoribosyltransferase: RSUY_12690; pyrimidine operon attenuation protein / uracil phosphoribosyltransferase: RSUY_08940.
  UMP => Uridine. UMP + H2O <=> Uridine + Orthophosphate (R00963, EC 3.1.3.5). Catalysed by 5'/3'-nucleotidase: RSUY_16310.
  Uridine <=> Uracil. Uridine + Orthophosphate <=> Uracil + alpha-D-Ribose 1-phosphate (R01876, EC 2.4.2.2). Catalysed by purine/pyrimidine-nucleoside phosphorylase: RSUY_08590.
  CMP => Cytidine. CMP + H2O <=> Cytidine + Orthophosphate (R00511, EC 3.1.3.5). Catalysed by 5'/3'-nucleotidase: RSUY_16310.
  CMP <=> CDP. ATP + CMP <=> ADP + CDP (R00512, EC 2.7.4.25). Catalysed by CMP/dCMP kinase: RSUY_11060.
  Cytidine <=> Cytosine. Cytidine + Orthophosphate <=> Cytosine + alpha-D-Ribose 1-phosphate (R02296, EC 2.4.2.2). Catalysed by purine/pyrimidine-nucleoside phosphorylase: RSUY_08590.
  dUMP => dUDP. ATP + dUMP <=> ADP + dUDP (R02098, EC 2.7.4.9). Catalysed by dTMP kinase: RSUY_19730.
  dUMP => Deoxyuridine. dUMP + H2O <=> Deoxyuridine + Orthophosphate (R02102, EC 3.1.3.5). Catalysed by 5'/3'-nucleotidase: RSUY_16310.
  dCMP => Deoxycytidine. dCMP + H2O <=> Deoxycytidine + Orthophosphate (R01664, EC 3.1.3.5). Catalysed by 5'/3'-nucleotidase: RSUY_16310.
  dCMP <=> dCDP. ATP + dCMP <=> ADP + dCDP (R01665, EC 2.7.4.25). Catalysed by CMP/dCMP kinase: RSUY_11060.
  dCTP => dUTP. dCTP + H2O <=> dUTP + Ammonia (R02325, EC 3.5.4.13). Catalysed by dCTP deaminase: RSUY_24490.
  dTMP => Thymidine. dTMP + H2O <=> Thymidine + Orthophosphate (R01569, EC 3.1.3.5). Catalysed by 5'/3'-nucleotidase: RSUY_16310.
  Thymidine <=> Thymine. Thymidine + Orthophosphate <=> Thymine + 2-Deoxy-D-ribose 1-phosphate (R01570, EC 2.4.2.2). Catalysed by purine/pyrimidine-nucleoside phosphorylase: RSUY_08590.
  dTTP => dTMP. dTTP + H2O <=> dTMP + Diphosphate (R11323, EC 3.6.1.-). Catalysed by nucleoside triphosphate pyrophosphatase: yhdE (RSUY_12610).
  Adenosine <=> AMP. ATP + Adenosine <=> ADP + AMP (R00185, EC 2.7.1.20). Catalysed by adenosine kinase: adoK (RSUY_06850).
  Adenosine <=> Adenine. Adenosine + Orthophosphate <=> Adenine + alpha-D-Ribose 1-phosphate (R01561, EC 2.4.2.1). Catalysed by purine-nucleoside/S-methyl-5'-thioadenosine phosphorylase / adenosine deaminase: yfiH; purine/pyrimidine-nucleoside phosphorylase: RSUY_08590.
  Xanthine => Xanthosine 5'-phosphate. Xanthosine 5'-phosphate + Diphosphate <=> Xanthine + 5-Phospho-alpha-D-ribose 1-diphosphate (R02142, EC 2.4.2.8). Catalysed by hypoxanthine phosphoribosyltransferase: hpt.
  Xanthosine 5'-phosphate => Xanthosine. Xanthosine 5'-phosphate + H2O <=> Xanthosine + Orthophosphate (R02719, EC 3.1.3.5). Catalysed by 5'/3'-nucleotidase: RSUY_16310.
  Xanthosine <=> Xanthine. Xanthosine + Orthophosphate <=> Xanthine + alpha-D-Ribose 1-phosphate (R02297, EC 2.4.2.1). Catalysed by purine/pyrimidine-nucleoside phosphorylase: RSUY_08590.
  ATP => dATP. ATP + Formate <=> dATP + CO2 + H2O (R11634, EC 1.1.98.6). Catalysed by ribonucleoside-triphosphate reductase (formate): nrdD (RSUY_36770).
  GTP => dGTP. GTP + Formate <=> dGTP + CO2 + H2O (R11633, EC 1.1.98.6). Catalysed by ribonucleoside-triphosphate reductase (formate): nrdD.
  UTP => UMP. UTP + H2O <=> UMP + Diphosphate (R00662, EC 3.6.1.-). Catalysed by nucleoside triphosphate pyrophosphatase: yhdE.
  UTP => dUTP. UTP + Formate <=> dUTP + CO2 + H2O (R11635, EC 1.1.98.6). Catalysed by ribonucleoside-triphosphate reductase (formate): nrdD.
  CTP => CMP. CTP + H2O <=> CMP + Diphosphate (R00515, EC 3.6.1.-). Catalysed by nucleoside triphosphate pyrophosphatase: yhdE.
  CTP => dCTP. CTP + Formate <=> dCTP + CO2 + H2O (R11636, EC 1.1.98.6). Catalysed by ribonucleoside-triphosphate reductase (formate): nrdD.
  dIDP <=> dITP. ATP + dIDP <=> ADP + dITP (R03530, EC 2.7.4.6). Catalysed by nucleoside-diphosphate kinase: RSUY_16390.
  2'-Deoxyinosine 5'-phosphate => Deoxyinosine. 2'-Deoxyinosine 5'-phosphate + H2O <=> Deoxyinosine + Orthophosphate (R12958, EC 3.1.3.5). Catalysed by 5'/3'-nucleotidase: RSUY_16310.
  IDP <=> ITP. ATP + IDP <=> ADP + ITP (R00722, EC 2.7.4.6). Catalysed by nucleoside-diphosphate kinase: RSUY_16390.
  dAMP => Deoxyadenosine. dAMP + H2O <=> Deoxyadenosine + Orthophosphate (R02088, EC 3.1.3.5). Catalysed by 5'/3'-nucleotidase: RSUY_16310.

Modules complete in this genome:
  Adenine ribonucleotide biosynthesis, IMP => ADP,ATP (M00049)
  Pyrimidine ribonucleotide biosynthesis, UMP => UDP/UTP,CDP/CTP (M00052)
  Deoxyribonucleotide biosynthesis, ADP/GDP/CDP/UDP => dATP/dGTP/dCTP/dUTP (M00053)
  Pyrimidine deoxyribonucleotide biosynthesis, UDP => dTTP (M00938)
  Guanine ribonucleotide degradation, GMP => Urate (M00959)
  Adenine ribonucleotide degradation, AMP => Urate (M00958)
